One subsystem of ptrich_4.1 (samseaver/Biochem_Informed_Mechanistic_Gradient_Opt), a genome-scale metabolic model of an organism or community that the file does not name: 11 reactions and 21 genes.
The model file names no subsystems; reactions are grouped by the subsystem or pathway that their identifiers have in BiGG, VMH, KEGG or MetaCyc, so a group may be only a fragment of its pathway.

1. CTP: 2-C-Methyl-D-erythritol 4-phosphate cytidylyltransferase, EC 2.7.7.60
   CTP + 2-C-methyl-D-erythritol4-phosphate <-> PPi + 4--cytidine5-diphospho-2-C-methyl-D-erythritol  (stroma)
   Genes: Potri.004G230200

2. ATP: 4-(Cytidine 5'-diphospho)-2-C-methyl-D-erythritol, EC 2.7.1.148
   ATP + 4--cytidine5-diphospho-2-C-methyl-D-erythritol <-> ADP + H+ + 2-phospho-4--cytidine5-diphospho-2-C-methyl-D-erythritol  (stroma)
   Genes: Potri.001G225100 or Potri.009G021800

3. 2-Phospho-4-(cytidine 5'-diphospho)-2-C-methyl-D-erythritol, EC 4.6.1.12
   2-phospho-4--cytidine5-diphospho-2-C-methyl-D-erythritol -> CMP + 2-C-methyl-D-erythritol2-4-cyclodiphosphate  (stroma)
   Genes: Potri.001G099300 or Potri.003G132400

4. 1-Deoxy-D-xylulose-5-phosphate isomeroreductase, EC 1.1.1.267
   NADP + 2-C-methyl-D-erythritol4-phosphate <-> NADPH + H+ + 1-deoxy-D-xylulose5-phosphate  (stroma)
   Genes: Potri.015G076200 or Potri.012G080900

5. isopentenyl-diphosphate:NAD(P)+ oxidoreductase, EC 1.17.1.2
   NADPH + H+ + 1-Hydroxy-2-methyl-2-butenyl 4-diphosphate -> H2O + NADP + Isopentenyldiphosphate  (stroma)
   Genes: Potri.009G111569 or Potri.004G150400 or Potri.T124604

6. Isopentenyl-diphosphate delta3-delta2-isomerase, EC 5.3.3.2
   Isopentenyldiphosphate <-> DMAPP  (stroma)
   Genes: Potri.019G053700

7. Dimethylallyl-diphosphate:isopentenyl-diphosphate, EC 2.5.1.1
   Isopentenyldiphosphate + DMAPP -> PPi + H+ + Geranyldiphosphate  (stroma)
   Genes: Potri.010G138800 or Potri.006G135300

8. trans,trans-Farnesyl-diphosphate:isopentenyl-diphosphate, EC 2.5.1.29
   Isopentenyldiphosphate + Farnesyldiphosphate -> PPi + H+ + Geranylgeranyl diphosphate  (stroma)
   Genes: Potri.004G179628 or Potri.017G124600 or Potri.009G139600 or Potri.004G090600 or Potri.005G127100 or Potri.017G124700 or Potri.007G031100 or Potri.010G138800 or Potri.001G380500 or Potri.006G135300

9. dimethyallyl diphosphate:NADP+ oxidoreductase, EC 1.17.1.2
   NADPH + H+ + 1-Hydroxy-2-methyl-2-butenyl 4-diphosphate -> H2O + NADP + DMAPP  (stroma)
   Genes: Potri.009G111569 or Potri.004G150400 or Potri.T124604

10. 1-hydroxy-2-methyl-2-(E)-butenyl 4-diphosphate reductase (dmpp), EC 1.17.1.2
   NADH + H+ + 1-Hydroxy-2-methyl-2-butenyl 4-diphosphate -> H2O + NAD + DMAPP  (stroma)
   Genes: Potri.009G111569 or Potri.004G150400 or Potri.T124604

11. 1-hydroxy-2-methyl-2-(E)-butenyl 4-diphosphate reductase (ipdp), EC 1.17.1.2
   NADH + H+ + 1-Hydroxy-2-methyl-2-butenyl 4-diphosphate -> H2O + NAD + Isopentenyldiphosphate  (stroma)
   Genes: Potri.009G111569 or Potri.004G150400 or Potri.T124604

Subsystem: Terpenoid backbone biosynthesis